Lipid & Cell Wall Metabolism in an organism or community that the file does not name
Subsystem of iEhel (maureencarey/paradigm), a genome-scale metabolic model of an organism or community that the file does not name. It holds 3 reactions.
The model file names no subsystems; reactions are grouped by the subsystem or pathway that their identifiers have in BiGG, VMH, KEGG or MetaCyc, so a group may be only a fragment of its pathway.

reaction | equation | compartment | EC | gene rule | PMID
GRTT2 | 3-hydroxy-geranyl diphsophate + Isopentenyl diphosphate → 3-hydroxy-farnesyl diphosphate + Diphosphate | cytoplasm | - | - | -
FRTT2 | 3-hydroxy-farnesyl diphosphate + Isopentenyl diphosphate → 3-hydroxy-geranylgeranyl diphosphate + Diphosphate | cytoplasm | - | - | -
AGAIAGT | 2,3-O-phytanyl-sn-glycero-1-phospho-myo-inositol + UDP-N-acetyl-D-glucosamine → N-Acetyl-D-glucosaminyl archaetidylinositol + H+ + UDP | cytoplasm | - | - | -